One subsystem of Listeria_monocytogenes_Finland_1988 (opencobra/cobratoolbox), a genome-scale metabolic model of Listeria monocytogenes: 4 reactions and 5 genes.

1. alanyl aminopeptidase (cys-gly), EC 3.4.11.1, 3.4.11.2, 3.4.11.23
   H2O + L-cysteinylglycine => Glycine + L-cysteine  (cytosol)
   Genes: 393127.9.peg.1360 or 393127.9.peg.1722

2. Gamma-glutamylcysteine synthetase, EC 6.3.2.2
   ATP + L-glutamate(1-) + L-cysteine => H+ + phosphate + ADP + gamma-L-Glutamyl-L-cysteine  (cytosol)
   Genes: 393127.9.peg.2744

3. glutathione synthetase, EC 6.3.2.3
   ATP + Glycine + gamma-L-Glutamyl-L-cysteine => H+ + phosphate + ADP + Reduced glutathione  (cytosol)
   Genes: 393127.9.peg.2744

4. glutathione disulfide reductase
   NADP+ + 2 Reduced glutathione <=> H+ + NADPH + Oxidized glutathione  (cytosol)
   Genes: 393127.9.peg.918 or 393127.9.peg.1440

Subsystem: Glutathione metabolism